KBase model GCF_000306885.1: Glutathione metabolism
Organism: Wolbachia endosymbiont of Onchocerca ochengi
3 reactions and 3 genes.
The model file names no subsystems; reactions are grouped by the subsystem or pathway that their identifiers have in BiGG, VMH, KEGG or MetaCyc, so a group may be only a fragment of its pathway.

1. L-cysteinylglycine dipeptidase (rxn00650_c0), EC 3.4.11.1, 3.4.11.2, 3.4.11.23
   H2O + Cys-Gly <=> Glycine + L-Cysteine  (cytosol)
   Genes: WOO_RS00585 or WOO_RS02745

2. gamma-L-Glutamyl-L-cysteine:glycine ligase (ADP-forming) (rxn00351_c0), EC 6.3.2.3
   ATP + Glycine + gamma-Glutamylcysteine => ADP + Phosphate + GSH + H+  (cytosol)
   Genes: WOO_RS03195

3. L-Glutamate:L-cysteine gamma-ligase (ADP-forming) (rxn00646_c0), EC 6.3.2.2
   ATP + L-Glutamate + L-Cysteine => ADP + Phosphate + H+ + gamma-Glutamylcysteine  (cytosol)

Genes: WOO_RS03195, WOO_RS00585, WOO_RS02745